One subsystem of LF_bin_7_pep (JianfengLiu1/Biohydrogen_GEMs_iMeta), a genome-scale metabolic model of an organism or community that the file does not name: 4 reactions and 3 genes.
The model file names no subsystems; reactions are grouped by the subsystem or pathway that their identifiers have in BiGG, VMH, KEGG or MetaCyc, so a group may be only a fragment of its pathway.

1. Carbamate kinase, EC 2.7.2.2
   ATP + CO2 + Ammonium <=> ADP + Carbamoyl phosphate + 2 H+  (cytosol)
   Genes: LF_bin_7_GM000461

2. Glutamate dehydrogenase (NAD), EC 1.4.1.2, 1.4.1.3, 1.4.1.4
   L-Glutamate + H2O + NAD+ <=> 2-Oxoglutarate + 2 H+ + NADH + Ammonia  (cytosol)
   Genes: LF_bin_7_GM001028

3. Glycine cleavage system, cytosol, EC 1.4.4.2, 1.8.1.4, 2.1.2.10
   CO2 + 5,10-Methylenetetrahydrofolate + NADH + Ammonium => Glycine + NAD+ + 5,6,7,8-Tetrahydrofolate  (cytosol)
   Genes: LF_bin_7_GM001371

4. Nitrite Reductase (Ubiquinole-8, periplasm)
   2 H+ [periplasm] + Nitrite [periplasm] + 3 Ubiquinol-8 [cytosol] => 2 H2O [periplasm] + Ammonium [periplasm] + 3 Ubiquinone-8 [cytosol]

Genes: LF_bin_7_GM000461, LF_bin_7_GM001028, LF_bin_7_GM001371

Subsystem: Nitrogen metabolism